One subsystem of SRR9220558.asm1 (Gibbons-Lab/2021_microbiome_course_data), a genome-scale metabolic model of an organism or community that the file does not name: 8 reactions and 17 genes.
The model file names no subsystems; reactions are grouped by the subsystem or pathway that their identifiers have in BiGG, VMH, KEGG or MetaCyc, so a group may be only a fragment of its pathway.

reaction | equation | compartment | EC | gene rule | PMID
Aminoacetone:oxygen oxidoreductase(deaminating)(flavin-containing) | Aminoacetone + H2O + O2 => Hydrogen peroxide + Methylglyoxal + Ammonium | cytosol | 1.4.3.21, 1.4.3.4, 1.4.3.6 | - | -
Aldose reductase (methylglyoxal) | H+ + Methylglyoxal + Nicotinamide adenine dinucleotide phosphate - reduced => Acetol cytosol + Nicotinamide adenine dinucleotide phosphate | cytosol | 1.1.1.- | k141_101_16 or k141_145_166 or k141_150_7 or k141_179_5 or k141_212_11 or k141_228_5 or k141_240_244 or k141_259_28 or k141_269_169 or k141_269_8 | -
Glyoxalase III | H2O + Methylglyoxal => H+ + D-Lactate | cytosol | 4.2.1.130 | k141_269_350 | -
D-Lactaldehyde:NAD+ 1-oxidoreductase | H+ + Methylglyoxal + Nicotinamide adenine dinucleotide - reduced => D-Lactaldehyde + Nicotinamide adenine dinucleotide | cytosol | 1.1.1.78, 1.1.1.79 | k141_145_166 or k141_150_7 or k141_212_116 | -
Lacaldehyde reductase (R-propane-1,2-diol forming) | H+ + D-Lactaldehyde + Nicotinamide adenine dinucleotide - reduced <=> (R)-Propane-1,2-diol + Nicotinamide adenine dinucleotide | cytosol | 1.1.1.77 | k141_145_199 or k141_150_7 | -
Lactoylglutathione lyase | Reduced glutathione + Methylglyoxal => (R)-S-Lactoylglutathione | cytosol | 4.4.1.5 | k141_240_15 or k141_269_350 or k141_269_41 | -
Hydroxyacylglutathione hydrolase | H2O + (R)-S-Lactoylglutathione => Reduced glutathione + H+ + D-Lactate | cytosol | 3.1.2.6 | k141_259_23 or k141_269_350 | -
Methylglyoxal synthase | Dihydroxyacetone phosphate => Methylglyoxal + Phosphate | cytosol | 4.2.3.3 | k141_216_104 (can also be spontaneous) | -

Subsystem: Methylglyoxal Metabolism